Helicobacter pylori 26695_GCF_000307795.1.seed (wupeng1998/PEAR): Glyoxylate and dicarboxylate metabolism
Organism: Helicobacter pylori 26695
4 reactions and 3 genes.
The model file names no subsystems; reactions are grouped by the subsystem or pathway that their identifiers have in BiGG, VMH, KEGG or MetaCyc, so a group may be only a fragment of its pathway.

reaction | equation | compartment | EC | gene rule | PMID
hydrogen-peroxide:hydrogen-peroxide oxidoreductase | 2 H2O + O2 => 2 H2O2 | cytosol | 1.11.1.21, 1.11.1.6 | WP_000247370.1 | -
4-hydroxy-2-oxoglutarate glyoxylate-lyase (pyruvate-forming) | 4-Hydroxy-2-oxoglutarate <=> Pyruvate + Glyoxalate | cytosol | 4.1.3.16, 4.1.3.42 | WP_001152804.1 and WP_001152804.1 | -
isocitrate glyoxylate-lyase (succinate-forming) | Succinate + Glyoxalate => Isocitrate | cytosol | 4.1.3.1 | - | -
10-Formyltetrahydrofolate amidohydrolase | H2O + 10-Formyltetrahydrofolate => Formate + H+ + Tetrahydrofolate | cytosol | 3.5.1.10 | WP_000889170.1 | -

Genes: WP_000247370.1, WP_001152804.1, WP_000889170.1